Arginine and proline metabolism in Clavibacter michiganensis subsp. michiganensis (strain NCPPB 382)
Subsystem of Path2Models BMID000000140350, a genome-scale metabolic model of Clavibacter michiganensis subsp. michiganensis (strain NCPPB 382). It holds 37 reactions and 27 genes.
The model assigns no subsystems; reactions are grouped by the KEGG pathway of their KEGG reaction, so a group may be only a fragment of its pathway. Arrows are two-way because the pipeline did not curate directions.

1. 2-(Nomega-L-arginino)succinate arginine-lyase (fumarate-forming) (MNXR782_i), EC 4.3.2.1
   L-argininium(1+) + fumarate(2-) <=> (N(omega)-L-arginino)succinate(1-)  (intracellular)
   Genes: CMM_1995

2. L-Citrulline:L-aspartate ligase (AMP-forming) (MNXR783_i), EC 6.3.4.5
   H(+) + diphosphate(3-) + AMP + (N(omega)-L-arginino)succinate(1-) <=> L-citrulline zwitterion + ATP + L-aspartate(1-)  (intracellular)
   Genes: CMM_1996

3. Carbamoyl-phosphate:L-ornithine carbamoyltransferase (MNXR3940_i), EC 2.1.3.3
   H(+) + L-citrulline zwitterion + phosphate <=> L-ornithinium(1+) + carbamoyl phosphate(2-)  (intracellular)
   Genes: CMM_1997

4. L-Arginine amidinohydrolase (MNXR780_i), EC 3.5.3.1
   H2O + L-argininium(1+) <=> L-ornithinium(1+) + urea  (intracellular)
   Genes: CMM_1134

5. N2-Acetyl-L-ornithine amidohydrolase (MNXR437_i), EC 3.5.1.14, 3.5.1.16
   H2O + N(2)-acetyl-L-ornithine zwitterion <=> L-ornithinium(1+) + acetate  (intracellular)
   Genes: CMM_1420 or CMM_2000

6. N2-Acetyl-L-ornithine:L-glutamate N-acetyltransferase (MNXR33559_i), EC 2.3.1.35
   L-ornithinium(1+) + N-acetyl-L-glutamate(2-) <=> N(2)-acetyl-L-ornithine zwitterion + L-glutamate  (intracellular)
   Genes: CMM_2000 or CMM_1420

7. N2-Acetyl-L-ornithine:2-oxoglutarate aminotransferase (MNXR30610_i), EC 2.6.1.11
   2-oxoglutarate + N(2)-acetyl-L-ornithine zwitterion <=> 2-acetamido-5-oxopentanoate + L-glutamate  (intracellular)
   Genes: CMM_1998

8. N-acetyl-L-glutamate-5-semialdehyde:NADP+ 5-oxidoreductase (phosphrylating) (MNXR571_i), EC 1.2.1.38
   H(+) + N-acetyl-L-gamma-glutamyl phosphate(3-) + NADPH <=> 2-acetamido-5-oxopentanoate + NADP(+) + phosphate  (intracellular)
   Genes: CMM_2001

9. (S)-1-pyrroline-5-carboxylate:NADP+ oxidoreductase (MNXR32829_i), EC 1.5.1.12
   2 H2O + (S)-1-pyrroline-5-carboxylate + NADP(+) <=> H(+) + NADPH + L-glutamate  (intracellular)
   Genes: CMM_0619

10. L-Glutamate:ammonia ligase (ADP-forming) (MNXR32767_i), EC 6.3.1.2
   H(+) + L-glutamine zwitterion + ADP + phosphate <=> NH4(+) + ATP + L-glutamate  (intracellular)
   Genes: CMM_1634 or CMM_1636 or CMM_0029

11. L-Glutamine amidohydrolase (MNXR32746_i), EC 1.4.1.13, 1.4.7.1, 3.5.1.2, 3.5.1.38, 4.3.3.6, 6.3.5.4, 6.3.5.5
   H2O + L-glutamine zwitterion <=> NH4(+) + L-glutamate  (intracellular)
   Genes: CMM_0029 or CMM_1634 or CMM_1636

12. (S)-1-pyrroline-5-carboxylate:NAD+ oxidoreductase (MNXR32068_i), EC 1.5.1.-, 1.5.1.12
   2 H2O + (S)-1-pyrroline-5-carboxylate + NAD(+) <=> H(+) + NADH(2-) + L-glutamate  (intracellular)
   Genes: CMM_0619

13. acetyl-CoA:L-glutamate N-acetyltransferase (MNXR30582_i), EC 2.1.4.1, 2.3.1.1
   H(+) + CoA + N-acetyl-L-glutamate(2-) <=> acetyl-CoA(4-) + L-glutamate  (intracellular)
   Genes: CMM_2000 or CMM_2763

14. L-Ornithine:2-oxo-acid aminotransferase (MNXR32762_i), EC 2.6.1.13
   L-ornithinium(1+) + 2-oxoglutarate <=> L-glutamic 5-semialdehyde zwitterion + L-glutamate  (intracellular)
   Genes: CMM_0630

15. L-Glutamate 5-semialdehyde:NAD+ oxidoreductase (MNXR32297_i), EC 1.5.1.12
   H2O + L-glutamic 5-semialdehyde zwitterion + NAD(+) <=> 2 H(+) + NADH(2-) + L-glutamate  (intracellular)
   Genes: CMM_0619

16. L-erythro-4-hydroxyglutamate:2-oxoglutarate aminotransferase (MNXR59766_i), EC 2.6.1.1, 2.6.1.23
   2-oxoglutarate + 4-hydroxy-L-glutamate(1-) <=> L-glutamate + D-4-hydroxy-2-oxoglutarate  (intracellular)
   Genes: CMM_2790

17. D-Aspartate:2-oxoglutarate aminotransferase (MNXR59767_i), EC 2.6.1.21
   4-hydroxy-L-glutamate(1-) + oxaloacetate <=> D-4-hydroxy-2-oxoglutarate + D-aspartate(1-)  (intracellular)
   Genes: CMM_2790

18. ATP:L-glutamate 5-phosphotransferase (MNXR32778_i), EC 2.7.2.11
   ATP + L-glutamate <=> L-gamma-glutamyl phosphate(2-) + ADP  (intracellular)
   Genes: CMM_1492

19. L-glutamate-5-semialdehyde:NADP+ 5-oxidoreductase (phosphorylating) (MNXR2454_i), EC 1.2.1.41
   H(+) + L-gamma-glutamyl phosphate(2-) + NADPH <=> L-glutamic 5-semialdehyde zwitterion + NADP(+) + phosphate  (intracellular)
   Genes: CMM_1493

20. L-Proline:NADP+ 5-oxidoreductase (MNXR55820_i), EC 1.5.1.2
   2 H(+) + (S)-1-pyrroline-5-carboxylate + NADPH <=> L-proline + NADP(+)  (intracellular)
   Genes: CMM_0544 or CMM_0619

21. trans-4-Hydroxy-L-proline:NADP+ 5-oxidoreductase (MNXR3012_i), EC 1.5.1.12, 1.5.1.2
   H(+) + H(+) + NADPH + 1-pyrroline-3-hydroxy-5-carboxylate <=> NADP(+) + trans-4-hydroxy-L-proline zwitterion  (intracellular)
   Genes: CMM_0544

22. trans-4-Hydroxy-L-proline:NAD+ 5-oxidoreductase (MNXR3011_i), EC 1.5.1.12, 1.5.1.2
   H(+) + H(+) + NADH(2-) + 1-pyrroline-3-hydroxy-5-carboxylate <=> NAD(+) + trans-4-hydroxy-L-proline zwitterion  (intracellular)
   Genes: CMM_0544

23. trans-4-Hydroxy-L-proline:(acceptor) oxidoreductase (MNXR59472_i), EC 1.5.-.-, 1.5.1.12, 1.5.99.8
   H(+) + FADH2 + 1-pyrroline-3-hydroxy-5-carboxylate <=> trans-4-hydroxy-L-proline zwitterion + FAD  (intracellular)
   Genes: CMM_0544

24. L-Proline:NAD+ 5-oxidoreductase (MNXR4062_i), EC 1.5.1.2, 1.5.99.8
   H(+) + H(+) + NADH(2-) + (S)-1-pyrroline-5-carboxylate <=> L-proline + NAD(+)  (intracellular)
   Genes: CMM_0544 or CMM_0619

25. L-1-Pyrroline-3-hydroxy-5-carboxylate:NAD+ oxidoreductase (MNXR26532_i), EC 1.5.1.-, 1.5.1.12
   2 H2O + NAD(+) + 1-pyrroline-3-hydroxy-5-carboxylate <=> H(+) + NADH(2-) + 4-hydroxy-L-glutamate(1-)  (intracellular)
   Genes: CMM_0619

26. L-1-Pyrroline-3-hydroxy-5-carboxylate:NADP+ oxidoreductase (MNXR26535_i), EC 1.5.1.12
   2 H2O + NADP(+) + 1-pyrroline-3-hydroxy-5-carboxylate <=> H(+) + 4-hydroxy-L-glutamate(1-) + NADPH  (intracellular)
   Genes: CMM_0619

27. L-erythro-4-Hydroxyglutamate:NAD+ oxidoreductase (MNXR54919_i), EC 1.5.1.12, 1.5.99.8
   H2O + L-4-hydroxyglutamate semialdehyde + NAD(+) <=> 2 H(+) + NADH(2-) + 4-hydroxy-L-glutamate(1-)  (intracellular)
   Genes: CMM_0619

28. L-glutamate:NAD+ oxidoreductase (deaminating) (MNXR32818_i), EC 1.4.1.2, 1.4.1.3, 1.4.1.4
   H2O + NAD(+) + L-glutamate <=> H(+) + NADH(2-) + NH4(+) + 2-oxoglutarate  (intracellular)
   Genes: CMM_1759 or CMM_1760 or CMM_2790

29. L-Glutamate:NADP+ oxidoreductase (deaminating) (MNXR33333_i), EC 1.4.1.13, 1.4.1.2, 1.4.1.3, 1.4.1.4
   H2O + NADP(+) + L-glutamate <=> H(+) + NH4(+) + 2-oxoglutarate + NADPH  (intracellular)
   Genes: CMM_1759 or CMM_1760 or CMM_2790

30. 4-Guanidinobutanamide amidohydrolase (MNXR55041_i), EC 3.5.1.4
   H2O + 4-guanidiniumylbutanamide(1+) <=> 4-guanidinobutanoic acid zwitterion + NH4(+)  (intracellular)
   Genes: CMM_1127

31. urea-1-carboxylate amidohydrolase (MNXR681_i), EC 3.5.1.54
   3 H(+) + urea-1-carboxylate + H2O <=> 2 CO(2) + 2 NH4(+)  (intracellular)
   Genes: CMM_2824

32. L-proline:(acceptor) oxidoreductase (MNXR56693_i), EC 1.5.99.8
   H(+) + AH2 + (S)-1-pyrroline-5-carboxylate <=> L-proline + an oxidized electron acceptor  (intracellular)
   Genes: CMM_0619 or CMM_0544

33. R00135 (MNXR59113_i), EC 3.4.11.5
   H2O + a peptide <=> L-proline + a peptide  (intracellular)
   Genes: CMM_0804 or CMM_0817

34. proline racemase (MNXR5681_i), EC 5.1.1.4
   D-proline zwitterion <=> L-proline  (intracellular)
   Genes: CMM_0811

35. N-acetyl-L-citrulline amidohydrolase (MNXR8886_i), EC 3.5.1.16, 3.5.1.-
   H2O + N-acetyl-L-citrullinate <=> L-citrulline zwitterion + acetate  (intracellular)
   Genes: CMM_1420

36. Urea:carbon-dioxide ligase (ADP-forming) (MNXR5299_i), EC 6.3.4.6
   H(+) + urea-1-carboxylate + ADP + phosphate <=> urea + ATP + bicarbonate  (intracellular)
   Genes: CMM_0120

37. ATP:N-acetyl-L-glutamate 5-phosphotransferase (MNXR382_i), EC 2.7.2.8
   ATP + N-acetyl-L-glutamate(2-) <=> N-acetyl-L-gamma-glutamyl phosphate(3-) + ADP  (intracellular)
   Genes: CMM_1999